One subsystem of SGB_006 (petemeng/metagenomics-best-practices), a genome-scale metabolic model of an organism or community that the file does not name: 57 reactions and 12 genes.

1. 2,5-dioxopentanoate:NADP+ 5-oxidoreductase, EC 1.2.1.3
   H2O + NADP + 2,5-Dioxopentanoate ⇌ 2 H+ + NADPH + 2-Oxoglutarate  (cytosol)
   Genes: SGB_006__k141_11288_1 or SGB_006__k141_14579_1 or SGB_006__k141_28413_9 or SGB_006__k141_37182_3 or SGB_006__k141_39141_5 or SGB_006__k141_42288_2 or SGB_006__k141_51712_3

2. Acetaldehyde:NAD+ oxidoreductase, EC 1.2.1.3
   H2O + NAD + Acetaldehyde → 2 H+ + NADH + Acetate  (cytosol)
   Genes: SGB_006__k141_11288_1 or SGB_006__k141_14579_1 or SGB_006__k141_28413_9 or SGB_006__k141_37182_3 or SGB_006__k141_39141_5 or SGB_006__k141_42288_2 or SGB_006__k141_51712_3

3. 3-aminopropanal:NAD+ oxidoreductase, EC 1.2.1.3
   2 H+ + NADH + beta-Alanine ⇌ H2O + NAD + 3-Aminopropanal  (cytosol)
   Genes: SGB_006__k141_11288_1 or SGB_006__k141_14579_1 or SGB_006__k141_28413_9 or SGB_006__k141_37182_3 or SGB_006__k141_39141_5 or SGB_006__k141_42288_2 or SGB_006__k141_51712_3

4. Butanoate:CoA ligase (AMP-forming), EC 6.2.1.2, 6.2.1.3
   ATP + CoA + Butyrate → PPi + H+ + AMP + Butyryl-CoA  (cytosol)
   Genes: SGB_006__k141_14574_10 or SGB_006__k141_26827_2 or SGB_006__k141_30010_7 or SGB_006__k141_45418_13 or SGB_006__k141_46508_5

5. Palmitate:CoA ligase (AMP-forming), EC 6.2.1.2, 6.2.1.3
   ATP + CoA + Palmitate → PPi + H+ + AMP + Palmitoyl-CoA  (cytosol)
   Genes: SGB_006__k141_14574_10 or SGB_006__k141_26827_2 or SGB_006__k141_30010_7 or SGB_006__k141_45418_13 or SGB_006__k141_46508_5

6. D-Glyceraldehyde:NAD+ oxidoreductase, EC 1.2.1.3
   H2O + NAD + D-Glyceraldehyde → 2 H+ + NADH + Glycerate  (cytosol)
   Genes: SGB_006__k141_11288_1 or SGB_006__k141_14579_1 or SGB_006__k141_28413_9 or SGB_006__k141_37182_3 or SGB_006__k141_39141_5 or SGB_006__k141_42288_2 or SGB_006__k141_51712_3

7. 4-Aminobutyraldehyde:NAD+ oxidoreductase, EC 1.2.1.3
   H2O + NADP + 4-Aminobutanal → 2 H+ + NADPH + GABA  (cytosol)
   Genes: SGB_006__k141_11288_1 or SGB_006__k141_14579_1 or SGB_006__k141_28413_9 or SGB_006__k141_37182_3 or SGB_006__k141_39141_5 or SGB_006__k141_42288_2 or SGB_006__k141_51712_3

8. 4-aminobutanal:NAD+ 1-oxidoreductase, EC 1.2.1.3
   H2O + NAD + 4-Aminobutanal → 2 H+ + NADH + GABA  (cytosol)
   Genes: SGB_006__k141_11288_1 or SGB_006__k141_14579_1 or SGB_006__k141_28413_9 or SGB_006__k141_37182_3 or SGB_006__k141_39141_5 or SGB_006__k141_42288_2 or SGB_006__k141_51712_3

9. Indole-3-acetaldehyde:NAD+ oxidoreductase, EC 1.2.1.3
   H2O + NAD + Indoleacetaldehyde ⇌ 2 H+ + NADH + Indoleacetate  (cytosol)
   Genes: SGB_006__k141_11288_1 or SGB_006__k141_14579_1 or SGB_006__k141_28413_9 or SGB_006__k141_37182_3 or SGB_006__k141_39141_5 or SGB_006__k141_42288_2 or SGB_006__k141_51712_3

10. 2-Propyn-1-al:NAD+ oxidoreductase, EC 1.2.1.3
   H2O + NAD + 2-Propyn-1-al ⇌ 2 H+ + NADH + Propynoate  (cytosol)
   Genes: SGB_006__k141_11288_1 or SGB_006__k141_14579_1 or SGB_006__k141_28413_9 or SGB_006__k141_37182_3 or SGB_006__k141_39141_5 or SGB_006__k141_42288_2 or SGB_006__k141_51712_3

11. D-Glucuronolactone:NAD+ oxidoreductase, EC 1.2.1.3
   2 H2O + NAD + Glucurone → 3 H+ + NADH + D-Glucarate  (cytosol)
   Genes: SGB_006__k141_11288_1 or SGB_006__k141_14579_1 or SGB_006__k141_28413_9 or SGB_006__k141_37182_3 or SGB_006__k141_39141_5 or SGB_006__k141_42288_2 or SGB_006__k141_51712_3

12. 4-Trimethylammoniobutanal:NAD+ 1-oxidoreductase, EC 1.2.1.3
   H2O + NAD + 4-Trimethylammoniobutanal ⇌ 2 H+ + NADH + gamma-butyrobetaine  (cytosol)
   Genes: SGB_006__k141_11288_1 or SGB_006__k141_14579_1 or SGB_006__k141_28413_9 or SGB_006__k141_37182_3 or SGB_006__k141_39141_5 or SGB_006__k141_42288_2 or SGB_006__k141_51712_3

13. 3,4-Dihydroxyphenylacetaldehyde:NAD+ oxidoreductase, EC 1.2.1.3
   H2O + NAD + Protocatechuatealdehyde ⇌ 2 H+ + NADH + Homoprotocatechuate  (cytosol)
   Genes: SGB_006__k141_11288_1 or SGB_006__k141_14579_1 or SGB_006__k141_28413_9 or SGB_006__k141_37182_3 or SGB_006__k141_39141_5 or SGB_006__k141_42288_2 or SGB_006__k141_51712_3

14. (S)-Methylmalonate semialdehyde:NAD+ oxidoreductase, EC 1.2.1.3
   H2O + NAD + 3-Oxo-2-methylpropanoate ⇌ 2 H+ + NADH + Methylmalonate  (cytosol)
   Genes: SGB_006__k141_11288_1 or SGB_006__k141_14579_1 or SGB_006__k141_28413_9 or SGB_006__k141_37182_3 or SGB_006__k141_39141_5 or SGB_006__k141_42288_2 or SGB_006__k141_51712_3

15. Imidazole acetaldehyde:NAD+ oxidoreductase, EC 1.2.1.3
   H2O + NAD + Imidazole acetaldehyde ⇌ 2 H+ + NADH + 4-Imidazoleacetate  (cytosol)
   Genes: SGB_006__k141_11288_1 or SGB_006__k141_14579_1 or SGB_006__k141_28413_9 or SGB_006__k141_37182_3 or SGB_006__k141_39141_5 or SGB_006__k141_42288_2 or SGB_006__k141_51712_3

16. 3alpha,7alpha-Dihydroxy-5beta-cholestan-26-al:NAD+ oxidoreductase, EC 1.2.1.3
   H2O + NAD + 3alpha,7alpha-Dihydroxy-5beta-cholestan-26-al ⇌ 2 H+ + NADH + 3alpha,7alpha-Dihydroxy-5beta-cholestanate  (cytosol)
   Genes: SGB_006__k141_11288_1 or SGB_006__k141_14579_1 or SGB_006__k141_28413_9 or SGB_006__k141_37182_3 or SGB_006__k141_39141_5 or SGB_006__k141_42288_2 or SGB_006__k141_51712_3

17. 3,4-Dihydroxymandelaldehyde:NAD+ oxidoreductase, EC 1.2.1.3
   H2O + NAD + 3,4-Dihydroxymandelaldehyde ⇌ 2 H+ + NADH + Dihydroxymandelic acid  (cytosol)
   Genes: SGB_006__k141_11288_1 or SGB_006__k141_14579_1 or SGB_006__k141_28413_9 or SGB_006__k141_37182_3 or SGB_006__k141_39141_5 or SGB_006__k141_42288_2 or SGB_006__k141_51712_3

18. 3-Methoxy-4-hydroxyphenylglycolaldehyde:NAD+ oxidoreductase, EC 1.2.1.3
   H2O + NAD + 3-Methoxy-4-hydroxyphenylglycolaldehyde ⇌ 2 H+ + NADH + Vanillylmandelic acid  (cytosol)
   Genes: SGB_006__k141_11288_1 or SGB_006__k141_14579_1 or SGB_006__k141_28413_9 or SGB_006__k141_37182_3 or SGB_006__k141_39141_5 or SGB_006__k141_42288_2 or SGB_006__k141_51712_3

19. 5-Hydroxyindoleacetaldehyde:NAD+ oxidoreductase, EC 1.2.1.3
   H2O + NAD + 5-Hydroxyindoleacetaldehyde ⇌ 2 H+ + NADH + 5-Hydroxyindoleacetate  (cytosol)
   Genes: SGB_006__k141_11288_1 or SGB_006__k141_14579_1 or SGB_006__k141_28413_9 or SGB_006__k141_37182_3 or SGB_006__k141_39141_5 or SGB_006__k141_42288_2 or SGB_006__k141_51712_3

20. N4-Acetylaminobutanal:NAD+ oxidoreductase, EC 1.2.1.3
   H2O + NAD + N4-Acetylaminobutanal ⇌ 2 H+ + NADH + 4-Acetamidobutanoate  (cytosol)
   Genes: SGB_006__k141_11288_1 or SGB_006__k141_14579_1 or SGB_006__k141_28413_9 or SGB_006__k141_37182_3 or SGB_006__k141_39141_5 or SGB_006__k141_42288_2 or SGB_006__k141_51712_3

21. Chloroacetaldehyde:NAD+ oxidoreductase, EC 1.2.1.3
   H2O + NAD + 2-Chloroethanal ⇌ 2 H+ + NADH + Chloroacetic acid  (cytosol)
   Genes: SGB_006__k141_11288_1 or SGB_006__k141_37182_3 or SGB_006__k141_39141_5 or SGB_006__k141_42288_2

22. Aldehyde:NAD+ oxidoreductase, EC 1.2.1.3
   H2O + NAD + Perillaldehyde ⇌ 2 H+ + NADH + Perillic acid  (cytosol)
   Genes: SGB_006__k141_11288_1 or SGB_006__k141_14579_1 or SGB_006__k141_28413_9 or SGB_006__k141_37182_3 or SGB_006__k141_39141_5 or SGB_006__k141_42288_2 or SGB_006__k141_51712_3

23. FACOAL140(ISO), EC 6.2.1.2, 6.2.1.3
   ATP + CoA + fa1 → PPi + AMP + fa1coa  (cytosol)
   Genes: SGB_006__k141_14574_10 or SGB_006__k141_26827_2 or SGB_006__k141_30010_7 or SGB_006__k141_45418_13 or SGB_006__k141_46508_5

24. FACOAL150(anteiso), EC 6.2.1.2, 6.2.1.3
   ATP + CoA + fa4 → PPi + AMP + fa4coa  (cytosol)
   Genes: SGB_006__k141_14574_10 or SGB_006__k141_26827_2 or SGB_006__k141_30010_7 or SGB_006__k141_45418_13 or SGB_006__k141_46508_5

25. FACOAL150(ISO), EC 6.2.1.2, 6.2.1.3
   ATP + CoA + fa3 → PPi + AMP + fa3coa  (cytosol)
   Genes: SGB_006__k141_14574_10 or SGB_006__k141_26827_2 or SGB_006__k141_30010_7 or SGB_006__k141_45418_13 or SGB_006__k141_46508_5

26. FACOAL160(ISO), EC 6.2.1.2, 6.2.1.3
   ATP + CoA + fa6 → PPi + AMP + fa6coa  (cytosol)
   Genes: SGB_006__k141_14574_10 or SGB_006__k141_26827_2 or SGB_006__k141_30010_7 or SGB_006__k141_45418_13 or SGB_006__k141_46508_5

27. FACOAL170(anteiso), EC 6.2.1.2, 6.2.1.3
   ATP + CoA + fa12 → PPi + AMP + fa12coa  (cytosol)
   Genes: SGB_006__k141_14574_10 or SGB_006__k141_26827_2 or SGB_006__k141_30010_7 or SGB_006__k141_45418_13 or SGB_006__k141_46508_5

28. FACOAL170(ISO), EC 6.2.1.2, 6.2.1.3
   ATP + CoA + fa11 → PPi + AMP + fa11coa  (cytosol)
   Genes: SGB_006__k141_14574_10 or SGB_006__k141_26827_2 or SGB_006__k141_30010_7 or SGB_006__k141_45418_13 or SGB_006__k141_46508_5

29. acyl-coenzyme A ligase, EC 6.2.1.2, 6.2.1.3
   ATP + CoA + Myristic acid → PPi + H+ + AMP + Myristoyl-CoA  (cytosol)
   Genes: SGB_006__k141_14574_10 or SGB_006__k141_26827_2 or SGB_006__k141_30010_7 or SGB_006__k141_45418_13 or SGB_006__k141_46508_5

30. fatty-acid-CoA ligase (decanoate transport via vectoral Co-A coupling), EC 6.2.1.2, 6.2.1.3
   ATP [cytosol] + CoA [cytosol] + H+ [extracellular space] + Decanoate [extracellular space] → PPi [cytosol] + 2 H+ [cytosol] + AMP [cytosol] + Decanoyl-CoA [cytosol]
   Genes: SGB_006__k141_14574_10 or SGB_006__k141_26827_2 or SGB_006__k141_30010_7 or SGB_006__k141_45418_13 or SGB_006__k141_46508_5

31. fatty-acid-CoA ligase (dodecanoate transport via vectoral Co-A coupling), EC 6.2.1.2, 6.2.1.3
   ATP [cytosol] + CoA [cytosol] + H+ [extracellular space] + ddca [extracellular space] → PPi [cytosol] + 2 H+ [cytosol] + AMP [cytosol] + Lauroyl-CoA [cytosol]
   Genes: SGB_006__k141_14574_10 or SGB_006__k141_26827_2 or SGB_006__k141_30010_7 or SGB_006__k141_45418_13 or SGB_006__k141_46508_5

32. fatty-acid-CoA ligase (tetradecanoate transport via vectoral Co-A coupling), EC 6.2.1.2, 6.2.1.3
   ATP [cytosol] + CoA [cytosol] + H+ [extracellular space] + Myristic acid [extracellular space] → PPi [cytosol] + 2 H+ [cytosol] + AMP [cytosol] + Myristoyl-CoA [cytosol]
   Genes: SGB_006__k141_14574_10 or SGB_006__k141_26827_2 or SGB_006__k141_30010_7 or SGB_006__k141_45418_13 or SGB_006__k141_46508_5

33. fatty-acid-CoA ligase (tetradecenoate transport via vectoral Co-A coupling), EC 6.2.1.2, 6.2.1.3
   ATP [cytosol] + CoA [cytosol] + H+ [extracellular space] + tetradecenoate [extracellular space] → PPi [cytosol] + H+ [cytosol] + AMP [cytosol] + Tetradecenoyl-CoA [cytosol]
   Genes: SGB_006__k141_14574_10 or SGB_006__k141_26827_2 or SGB_006__k141_30010_7 or SGB_006__k141_45418_13 or SGB_006__k141_46508_5

34. fatty-acid-CoA ligase (hexadecanoate transport via vectoral Co-A coupling), EC 6.2.1.2, 6.2.1.3
   ATP [cytosol] + CoA [cytosol] + H+ [extracellular space] + Palmitate [extracellular space] → PPi [cytosol] + 2 H+ [cytosol] + AMP [cytosol] + Palmitoyl-CoA [cytosol]
   Genes: SGB_006__k141_14574_10 or SGB_006__k141_26827_2 or SGB_006__k141_30010_7 or SGB_006__k141_45418_13 or SGB_006__k141_46508_5

35. fatty-acid-CoA ligase (hexadecenoate transport via vectoral Co-A coupling), EC 6.2.1.2, 6.2.1.3
   ATP [cytosol] + CoA [cytosol] + H+ [extracellular space] + hexadecenoate [extracellular space] → PPi [cytosol] + H+ [cytosol] + AMP [cytosol] + Hexadecenoyl-CoA [cytosol]
   Genes: SGB_006__k141_14574_10 or SGB_006__k141_26827_2 or SGB_006__k141_30010_7 or SGB_006__k141_45418_13 or SGB_006__k141_46508_5

36. fatty-acid-CoA ligase (octadecanoate transport via vectoral Co-A coupling), EC 6.2.1.2, 6.2.1.3
   ATP [cytosol] + CoA [cytosol] + H+ [extracellular space] + ocdca [extracellular space] → PPi [cytosol] + 2 H+ [cytosol] + AMP [cytosol] + strcoa [cytosol]
   Genes: SGB_006__k141_14574_10 or SGB_006__k141_26827_2 or SGB_006__k141_30010_7 or SGB_006__k141_45418_13 or SGB_006__k141_46508_5

37. fatty-acid-CoA ligase (octadecenoate transport via vectoral Co-A coupling), EC 6.2.1.2, 6.2.1.3
   ATP [cytosol] + CoA [cytosol] + H+ [extracellular space] + octadecenoate [extracellular space] → PPi [cytosol] + H+ [cytosol] + AMP [cytosol] + Octadecenoyl-CoA [cytosol]
   Genes: SGB_006__k141_14574_10 or SGB_006__k141_26827_2 or SGB_006__k141_30010_7 or SGB_006__k141_45418_13 or SGB_006__k141_46508_5

38. fatty-acid-CoA ligase (hexanoate transport via vectoral Co-A coupling), EC 6.2.1.2, 6.2.1.3
   ATP [cytosol] + CoA [cytosol] + H+ [extracellular space] + Hexanoate [extracellular space] → PPi [cytosol] + 2 H+ [cytosol] + AMP [cytosol] + Hexanoyl-CoA [cytosol]
   Genes: SGB_006__k141_14574_10 or SGB_006__k141_26827_2 or SGB_006__k141_30010_7 or SGB_006__k141_45418_13 or SGB_006__k141_46508_5

39. fatty-acid-CoA ligase (octanoate transport via vectoral Co-A coupling), EC 6.2.1.2, 6.2.1.3
   ATP [cytosol] + CoA [cytosol] + H+ [extracellular space] + octanoate [extracellular space] → PPi [cytosol] + 2 H+ [cytosol] + AMP [cytosol] + Octanoyl-CoA [cytosol]
   Genes: SGB_006__k141_14574_10 or SGB_006__k141_26827_2 or SGB_006__k141_30010_7 or SGB_006__k141_45418_13 or SGB_006__k141_46508_5

40. fatty-acid--CoA ligase (octadecynoate), EC 6.2.1.2, 6.2.1.3
   ATP + CoA + octadecynoate → PPi + AMP + Octadecynoyl-CoA  (cytosol)
   Genes: SGB_006__k141_14574_10 or SGB_006__k141_26827_2 or SGB_006__k141_30010_7 or SGB_006__k141_45418_13 or SGB_006__k141_46508_5

41. acyl-coenzyme A ligase, EC 6.2.1.2, 6.2.1.3
   ATP + CoA + ocdca → PPi + H+ + AMP + strcoa  (cytosol)
   Genes: SGB_006__k141_14574_10 or SGB_006__k141_26827_2 or SGB_006__k141_30010_7 or SGB_006__k141_45418_13 or SGB_006__k141_46508_5

42. acyl-coenzyme A ligase, EC 6.2.1.2, 6.2.1.3
   ATP + CoA + ddca → PPi + H+ + AMP + Lauroyl-CoA  (cytosol)
   Genes: SGB_006__k141_14574_10 or SGB_006__k141_26827_2 or SGB_006__k141_30010_7 or SGB_006__k141_45418_13 or SGB_006__k141_46508_5

43. fatty-acid--CoA ligase (decanoate), peroxisomal, EC 6.2.1.2, 6.2.1.3
   ATP + CoA + Decanoate → PPi + H+ + AMP + Decanoyl-CoA  (cytosol)
   Genes: SGB_006__k141_14574_10 or SGB_006__k141_26827_2 or SGB_006__k141_30010_7 or SGB_006__k141_45418_13 or SGB_006__k141_46508_5

44. 1-octanal dehydrogenase (NAD+), EC 1.2.1.3
   H2O + NAD + octanal ⇌ 2 H+ + NADH + octanoate  (cytosol)
   Genes: SGB_006__k141_11288_1 or SGB_006__k141_14579_1 or SGB_006__k141_28413_9 or SGB_006__k141_37182_3 or SGB_006__k141_39141_5 or SGB_006__k141_42288_2 or SGB_006__k141_51712_3

45. octanoyl-CoA ligase, EC 6.2.1.2, 6.2.1.3
   ATP + CoA + octanoate → PPi + H+ + AMP + Octanoyl-CoA  (cytosol)
   Genes: SGB_006__k141_14574_10 or SGB_006__k141_26827_2 or SGB_006__k141_30010_7 or SGB_006__k141_45418_13 or SGB_006__k141_46508_5

46. fatty aldehyde dehydrogenase, EC 1.2.1.3
   H2O + NAD + 1-Octanal ⇌ 2 H+ + NADH + octanoate  (cytosol)
   Genes: SGB_006__k141_11288_1 or SGB_006__k141_14579_1 or SGB_006__k141_28413_9 or SGB_006__k141_37182_3 or SGB_006__k141_39141_5 or SGB_006__k141_42288_2 or SGB_006__k141_51712_3

47. fatty-acid--CoA ligase (Iso-C16:1), EC 6.2.1.2, 6.2.1.3
   ATP + CoA + Fatty acid (Iso-C16:1) ⇌ PPi + H+ + AMP + Iso-C16:1 CoA  (cytosol)
   Genes: SGB_006__k141_14574_10 or SGB_006__k141_26827_2 or SGB_006__k141_30010_7 or SGB_006__k141_45418_13 or SGB_006__k141_46508_5

48. fatty-acid--CoA ligase (anteiso-C17:1), EC 6.2.1.2, 6.2.1.3
   ATP + CoA + Fatty acid (Anteiso-C17:1) ⇌ PPi + H+ + AMP + Anteiso-C17:1 CoA  (cytosol)
   Genes: SGB_006__k141_14574_10 or SGB_006__k141_26827_2 or SGB_006__k141_30010_7 or SGB_006__k141_45418_13 or SGB_006__k141_46508_5

49. fatty-acid--CoA ligase (Iso-C17:1), EC 6.2.1.2, 6.2.1.3
   ATP + CoA + Fatty acid (Iso-C17:1) ⇌ PPi + H+ + AMP + Iso-C17:1 CoA  (cytosol)
   Genes: SGB_006__k141_14574_10 or SGB_006__k141_26827_2 or SGB_006__k141_30010_7 or SGB_006__k141_45418_13 or SGB_006__k141_46508_5

50. fatty-acid--CoA ligase (Iso-C14:0), EC 6.2.1.2, 6.2.1.3
   ATP + CoA + fa1 → PPi + AMP + Iso-C14:0 CoA  (cytosol)
   Genes: SGB_006__k141_14574_10 or SGB_006__k141_26827_2 or SGB_006__k141_30010_7 or SGB_006__k141_45418_13 or SGB_006__k141_46508_5

51. fatty-acid--CoA ligase (anteiso-C15:0), EC 6.2.1.2, 6.2.1.3
   ATP + CoA + fa4 → PPi + AMP + Anteiso-C15:0 CoA  (cytosol)
   Genes: SGB_006__k141_14574_10 or SGB_006__k141_26827_2 or SGB_006__k141_30010_7 or SGB_006__k141_45418_13 or SGB_006__k141_46508_5

52. fatty-acid--CoA ligase (Iso-C15:0), EC 6.2.1.2, 6.2.1.3
   ATP + CoA + fa3 → PPi + AMP + Iso-C15:0 CoA  (cytosol)
   Genes: SGB_006__k141_14574_10 or SGB_006__k141_26827_2 or SGB_006__k141_30010_7 or SGB_006__k141_45418_13 or SGB_006__k141_46508_5

53. fatty-acid--CoA ligase (Iso-C16:0), EC 6.2.1.2, 6.2.1.3
   ATP + CoA + fa6 → PPi + AMP + Iso-C16:0 CoA  (cytosol)
   Genes: SGB_006__k141_14574_10 or SGB_006__k141_26827_2 or SGB_006__k141_30010_7 or SGB_006__k141_45418_13 or SGB_006__k141_46508_5

54. fatty-acid--CoA ligase (Iso-C17:0), EC 6.2.1.2, 6.2.1.3
   ATP + CoA + fa11 → PPi + AMP + Iso-C17:0 CoA  (cytosol)
   Genes: SGB_006__k141_14574_10 or SGB_006__k141_26827_2 or SGB_006__k141_30010_7 or SGB_006__k141_45418_13 or SGB_006__k141_46508_5

55. octanal dehydrogenase, EC 1.2.1.3
   H2O + NAD + 1-Octanal → 2 H+ + NADH + octanoate  (cytosol)
   Genes: SGB_006__k141_11288_1 or SGB_006__k141_14579_1 or SGB_006__k141_28413_9 or SGB_006__k141_37182_3 or SGB_006__k141_39141_5 or SGB_006__k141_42288_2 or SGB_006__k141_51712_3

56. acyl coa transferase (c18:1(c9)), EC 6.2.1.2, 6.2.1.3
   ATP + CoA + Oleate → PPi + H+ + AMP + cis-octadec-9-enoyl-coa  (cytosol)
   Genes: SGB_006__k141_14574_10 or SGB_006__k141_26827_2 or SGB_006__k141_30010_7 or SGB_006__k141_45418_13 or SGB_006__k141_46508_5

57. 3-Butyn-1-al:NAD+ oxidoreductase, EC 1.2.1.3
   H2O + NAD + 3-Butyn-1-al ⇌ 2 H+ + NADH + 3-Butynoate  (cytosol)
   Genes: SGB_006__k141_11288_1 or SGB_006__k141_14579_1 or SGB_006__k141_28413_9 or SGB_006__k141_37182_3 or SGB_006__k141_39141_5 or SGB_006__k141_42288_2 or SGB_006__k141_51712_3

Genes: SGB_006__k141_11288_1, SGB_006__k141_14579_1, SGB_006__k141_28413_9, SGB_006__k141_37182_3, SGB_006__k141_39141_5, SGB_006__k141_42288_2, SGB_006__k141_51712_3, SGB_006__k141_14574_10, SGB_006__k141_26827_2, SGB_006__k141_30010_7, SGB_006__k141_45418_13, SGB_006__k141_46508_5

Subsystem: octane oxidation